fatty acid beta-oxidation II (peroxisome) in Rothia dentocariosa ATCC 17931
Subsystem of 762948.4 (emmamglass/ProbioticsAndWomensHealth), a genome-scale metabolic model of Rothia dentocariosa ATCC 17931. It holds 3 reactions and 4 genes.
The model file names no subsystems; reactions are grouped by the subsystem or pathway that their identifiers have in BiGG, VMH, KEGG or MetaCyc, so a group may be only a fragment of its pathway.
The model names genes by KEGG entries, such as aak:AA2016_5728. These are probably homologs, not this organism's own genes.

reaction | equation | compartment | EC | gene rule | PMID
Acyl-Coa Oxidase | Myristoyl-CoA + O2 => (2E)-Tetradecenoyl-CoA + H2O2 | cytosol | 1.3.3.6 | aak:AA2016_5728 or rdn:HMPREF0733_11794 or kit:CFP65_6121 | -
Acyl-Coa Oxidase | Palmitoyl-CoA + O2 => (2E)-Hexadecenoyl-CoA + H2O2 | cytosol | 1.3.3.6 | aak:AA2016_5728 or rdn:HMPREF0733_11794 or kit:CFP65_6121 | -
Acyl-Coa Oxidase | Hexanoyl-CoA + O2 => (2E)-Hexenoyl-CoA + H2O2 | cytosol | 1.3.3.6 | aak:AA2016_5728 or fnu:FN1424 or rdn:HMPREF0733_11794 or kit:CFP65_6121 | -